N10-formyl-tetrahydrofolate biosynthesis in Methanobrevibacter smithii ATCC 35061
Subsystem of Generated by homology with MetaCyc database (JunGeng/Microbiota-D3), a genome-scale metabolic model of Methanobrevibacter smithii ATCC 35061. It holds 3 reactions and 3 genes.

- 5-METHYL-THF-GLU-N + L-homocysteine => L-methionine + H4PteGlun in the system. cob(I)alamin-dependent methionine synthase (EC 2.1.1.13), encoded by MSM_RS00490.
- L-serine + H4PteGlun <=> glycine + (-)CH2H4folate + H2O in the system. serine hydroxymethyltransferase;5,10-methylenetetrahydrofolate:glycine hydroxymethyltransferase (EC 2.1.2.1), encoded by glyA.
- glycine + NAD+ + H4PteGlun <=> ammonium + CO2 + (-)CH2H4folate + NADH in the system. gcv system;glycine decarboxylase;glycine cleavage complex, encoded by MSM_RS03190.

Genes: MSM_RS00490, glyA, MSM_RS03190